Benzoate degradation - Enterobacter roggenkampii 35734
KEGG pathway ecls00362
Organism: Enterobacter roggenkampii 35734 (Prokaryotes > Bacteria > Enterobacteria > Enterobacter)
Projected from a reference pathway through KEGG orthologs, so not all of it need apply to this organism.
Only part of this genome's gene assignments is listed here.
Class: Metabolism > Xenobiotics biodegradation and metabolism

Reactions:
3-Oxoadipyl-CoA => Succinyl-CoA + Acetyl-CoA. Succinyl-CoA + Acetyl-CoA <=> CoA + 3-Oxoadipyl-CoA (R00829, EC 2.3.1.16). Catalysed by acetyl-CoA acyltransferase: fadI (LI67_016855), fadA (LI67_023295).
3-Hydroxypimeloyl-CoA => 3-Oxopimeloyl-CoA. 3-Hydroxypimeloyl-CoA + NAD+ <=> 3-Oxopimeloyl-CoA + NADH + H+ (R05305, EC 1.1.1.35). Catalysed by 3-hydroxyacyl-CoA dehydrogenase / enoyl-CoA hydratase / 3-hydroxybutyryl-CoA epimerase: fadJ (LI67_016850); 3-hydroxyacyl-CoA dehydrogenase / enoyl-CoA hydratase / 3-hydroxybutyryl-CoA epimerase / enoyl-CoA isomerase: fadB (LI67_023290).
3-Oxopimeloyl-CoA => Glutaryl-CoA. 3-Oxopimeloyl-CoA + CoA <=> Glutaryl-CoA + Acetyl-CoA (R05586, EC 2.3.1.16). Catalysed by acetyl-CoA acyltransferase: fadI, fadA.
Crotonoyl-CoA => (S)-3-Hydroxybutanoyl-CoA. (S)-3-Hydroxybutanoyl-CoA <=> Crotonoyl-CoA + H2O (R03026, EC 4.2.1.17). Catalysed by enoyl-CoA hydratase: LI67_015465; 3-hydroxyacyl-CoA dehydrogenase / enoyl-CoA hydratase / 3-hydroxybutyryl-CoA epimerase: fadJ; 3-hydroxyacyl-CoA dehydrogenase / enoyl-CoA hydratase / 3-hydroxybutyryl-CoA epimerase / enoyl-CoA isomerase: fadB.
Acetoacetyl-CoA => Acetyl-CoA. 2 Acetyl-CoA <=> CoA + Acetoacetyl-CoA (R00238, EC 2.3.1.16, 2.3.1.9). Catalysed by acetyl-CoA C-acetyltransferase: LI67_019400; acetyl-CoA acyltransferase: fadI, fadA.
